Alanine and Aspartate Metabolism in an organism or community that the file does not name
Subsystem of YT_bin_34_pep (JianfengLiu1/Biohydrogen_GEMs_iMeta), a genome-scale metabolic model of an organism or community that the file does not name. It holds 6 reactions and 7 genes.
The model file names no subsystems; reactions are grouped by the subsystem or pathway that their identifiers have in BiGG, VMH, KEGG or MetaCyc, so a group may be only a fragment of its pathway.

1. L-alanine transaminase (ALATA_L), EC 2.6.1.2
   2-Oxoglutarate + L-Alanine <-> L-Glutamate + Pyruvate  (cytosol)
   Genes: YT_bin_34_GM000759

2. Aspartate transaminase (ASPTA), EC 2.6.1.1
   2-Oxoglutarate + L-Aspartate <-> L-Glutamate + Oxaloacetate  (cytosol)
   Genes: YT_bin_34_GM001493

3. Alanine racemase (ALAR), EC 5.1.1.1
   L-Alanine <-> D-Alanine  (cytosol)

4. L-asparaginase (ASNN), EC 3.5.1.1, 3.5.1.38, 3.5.5.4
   L-Asparagine + H2O -> L-Aspartate + Ammonium  (cytosol)
   Genes: YT_bin_34_GM000193 or YT_bin_34_GM000846

5. Asparagine synthase (glutamine-hydrolysing) (ASNS1), EC 6.3.5.4
   L-Aspartate + ATP + L-Glutamine + H2O -> AMP + L-Asparagine + L-Glutamate + H+ + Diphosphate  (cytosol)
   Genes: YT_bin_34_GM000193 or YT_bin_34_GM001143 or YT_bin_34_GM001757 or YT_bin_34_GM002090

6. Asparagine synthetase (ASNS3)
   L-Aspartate + ATP + Ammonia -> ADP + L-Asparagine + Phosphate  (cytosol)